One subsystem of AGORA2 Escherichia coli O104 H4 str Ec11 9941, a genome-scale metabolic model of Escherichia coli O104 H4 str Ec11 9941, version 2.01: 6 reactions and 6 genes.

1. UDP-apiose:apigenin 7-O-beta-D-glucoside 2-O-beta-D-apiofuranosyltransferase
   Apigenin 7-O-beta-D-glucoside + UDP-apiose <=> Apigenin 7-O-[beta-D-apiosyl-(1->2)-beta-D-glucoside] + proton + UDP  (cytosol)
   Genes: AK817_RS17225

2. ATP:L-arabinose 1-phosphotransferase
   L-arabinose + ATP <=> ADP + beta-L-Arabinose 1-phosphate  (cytosol)
   Genes: WP_000144118.1 or AK817_RS11765

3. a-galactosidase (melibiose), EC 3.2.1.22
   Water + Melibiose => D-Galactose + D-glucose  (cytosol)
   Genes: AK817_RS12920

4. a-galactosidase (stachyose), EC 3.2.1.22
   Water + Stachyose <=> D-Galactose + Raffinose  (cytosol)
   Genes: AK817_RS12920

5. Raffinose galactohydrolase, EC 3.2.1.22
   Water + Raffinose => D-Galactose + Sucrose  (cytosol)
   Genes: AK817_RS12920

6. sucrose hydrolyzing enzyme, EC 3.2.1.26
   Water + Sucrose => D-Fructose + D-glucose  (cytosol)
   Genes: WP_000649004.1 or AK817_RS18750

Subsystem: Plant polysaccharide degradation